One subsystem of Gut microbiome atlas model msp_0499, a genome-scale metabolic model of [Clostridium] sp. CAG:590 (metagenomic species pangenome msp_0499): 12 reactions.
The model file names no subsystems; reactions are grouped by the subsystem or pathway that their identifiers have in BiGG, VMH, KEGG or MetaCyc, so a group may be only a fragment of its pathway.

- PPi + AMP + Phosphoenolpyruvate => ATP + Phosphate + Pyruvate + H+ in the cytosol. ATP:pyruvate,orthophosphate phosphotransferase (EC 2.7.9.1), no gene assigned.
- CoA + Pyruvate => Acetyl-CoA + Formate in the cytosol. Acetyl-CoA:formate C-acetyltransferase (EC 2.3.1.54), no gene assigned.
- Acetyl-CoA + Propionate <=> Acetate + Propionyl-CoA in the cytosol. Acetyl-CoA:propanoate CoA-transferase (EC 2.8.3.1), no gene assigned.
- NAD + L-Malate <=> NADH + CO2 + Pyruvate in the cytosol. (S)-Malate:NADP+ oxidoreductase(oxaloacetate-decarboxylating) (EC 1.1.1.38, 1.1.1.39, 1.1.1.40, 4.1.1.3), no gene assigned.
- NADP + L-Malate <=> NADPH + CO2 + Pyruvate in the cytosol. (S)-Malate:NADP+ oxidoreductase(oxaloacetate-decarboxylating) (EC 1.1.1.38, 1.1.1.39, 1.1.1.40, 4.1.1.3), no gene assigned.
- NADH + Pyruvate + H+ => NAD + D-Lactate in the cytosol. (R)-Lactate:NAD+ oxidoreductase (EC 1.1.1.28), no gene assigned.
- Oxaloacetate + H+ => CO2 + Pyruvate in the cytosol. Oxaloacetate carboxy-lyase (EC 4.1.1.3), no gene assigned.
- CoA + Acetyl adenylate => AMP + Acetyl-CoA in the cytosol. Acetyl adenylate:CoA ligase (AMP-forming) (EC 6.2.1.1), no gene assigned.
- PPi + Acetyl adenylate => ATP + Acetate + H+ in the cytosol. Acetate:CoA ligase (AMP-forming) (EC 6.2.1.1), no gene assigned.
- H2O + Acetylphosphate => Phosphate + Acetate + 2 H+ in the cytosol. Acetyl phosphate phosphohydrolase (EC 3.6.1.7), no gene assigned.
- H2O + (R)-S-Lactoylglutathione => GSH + H+ + D-Lactate in the cytosol. S-(2-Hydroxyacyl)glutathione hydrolase (EC 3.1.2.6), no gene assigned.
- Phosphoenolpyruvate + NDP => Pyruvate + NTP in the cytosol. NTP:pyruvate O2-phosphotransferase (EC 2.7.1.40), no gene assigned.

Subsystem: Pyruvate metabolism